A KEGG organism pathway
Organism: Campylobacter jejuni subsp. jejuni 00-6200 (Prokaryotes > Bacteria > Campylobacterota > Campylobacter)
Projected from a reference pathway through KEGG orthologs, so not all of it need apply to this organism.

## Genes
  PJ18_02580: molecular chaperone Hsp90 [K04079]
  PJ18_02850: tRNA-Met [K14230]
  PJ18_06345: tRNA-Met [K14230]
  PJ18_08695: tRNA-Met [K14230]
  dnaK (PJ18_03740): molecular chaperone DnaK [K04043]
  groEL (PJ18_06035): molecular chaperone GroEL [K04077; EC 5.6.1.7]

Name of this pathway: Integrated stress response (ISR) signaling pathway - Campylobacter jejuni subsp. jejuni 00-6200
KEGG pathway cjw04156
Class: Cellular Processes > Cell growth and death
